# Sulfur metabolism - Bacillus spizizenii TU-B-10
KEGG pathway bst00920
Organism: Bacillus spizizenii TU-B-10 (Prokaryotes > Bacteria > Bacilli > Bacillus)
Projected from a reference pathway through KEGG orthologs, so not all of it need apply to this organism.
Class: Metabolism > Energy metabolism

[Assimilatory sulfate reduction, sulfate => H2S (module M00176, complete in this genome)]
(1) Sulfate <=> Adenylyl sulfate. ATP + Sulfate <=> Diphosphate + Adenylyl sulfate (R00529, EC 2.7.7.4). Catalysed by sulfate adenylyltransferase: yitA (GYO_1398), sat (GYO_1908).
(2) Adenylyl sulfate => 3'-Phosphoadenylyl sulfate. ATP + Adenylyl sulfate <=> ADP + 3'-Phosphoadenylyl sulfate (R00509, EC 2.7.1.25). Catalysed by adenylylsulfate kinase: yisZ (GYO_1397), cysC (GYO_1909).
(3) 3'-Phosphoadenylyl sulfate => Sulfite. Thioredoxin + 3'-Phosphoadenylyl sulfate <=> Thioredoxin disulfide + Sulfite + Adenosine 3',5'-bisphosphate (R02021, EC 1.8.4.8). Catalysed by phosphoadenosine phosphosulfate reductase: yitB (GYO_1399), GYO_1906.
(4) Sulfite <=> Hydrogen sulfide. Hydrogen sulfide + 3 NADP+ + 3 H2O <=> Sulfite + 3 NADPH + 3 H+ (R00858, EC 1.8.1.2). Catalysed by sulfite reductase (NADPH) flavoprotein alpha-component: GYO_3656; sulfite reductase (NADPH) hemoprotein beta-component: cysI (GYO_3655).

[Cysteine biosynthesis, serine => cysteine (module M00021, complete in this genome)]
(1) L-Serine => O-Acetyl-L-serine. L-Serine + Acetyl-CoA <=> O-Acetyl-L-serine + CoA (R00586, EC 2.3.1.30). Catalysed by serine O-acetyltransferase: cysE (GYO_0121).
(2) O-Acetyl-L-serine + Hydrogen sulfide => L-Cysteine. O-Acetyl-L-serine + Hydrogen sulfide <=> L-Cysteine + Acetate (R00897, EC 2.5.1.47). Catalysed by cysteine synthase: cysK (GYO_0086), GYO_3245.

[Further reactions]
- 3'-Phosphoadenylyl sulfate => Adenylyl sulfate. 3'-Phosphoadenylyl sulfate + H2O <=> Adenylyl sulfate + Orthophosphate (R00508, EC 3.1.3.7). Catalysed by bifunctional oligoribonuclease and PAP phosphatase NrnA: GYO_3180.
- O-Succinyl-L-homoserine + Hydrogen sulfide => Succinate + L-Homocysteine. O-Succinyl-L-homoserine + Hydrogen sulfide <=> L-Homocysteine + Succinate (R01288, EC 2.5.1.48). Catalysed by cystathionine gamma-synthase: metI (GYO_1494).
- L-Homocysteine => Hydrogen sulfide. L-Homocysteine + H2O <=> Hydrogen sulfide + Ammonia + 2-Oxobutanoate (R01283, EC 4.4.1.2). Catalysed by cystathionine gamma-lyase / homocysteine desulfhydrase: yrhB (GYO_2965).
- Hydrogen sulfide => Polysulfide. n Hydrogen sulfide + n Quinone <=> Polysulfide + n Hydroquinone (R10152, EC 1.8.5.4). Catalysed by sulfide:quinone oxidoreductase: GYO_2876.
- L-Homoserine => O-Succinyl-L-homoserine. Succinyl-CoA + L-Homoserine <=> CoA + O-Succinyl-L-homoserine (R01777, EC 2.3.1.46). Catalysed by homoserine O-succinyltransferase/O-acetyltransferase: GYO_2414.
- Alkanesulfonate => Sulfite. Alkanesulfonate + Reduced FMN + Oxygen <=> Aldehyde + FMN + Sulfite + H2O (R07210, EC 1.14.14.5). Catalysed by alkanesulfonate monooxygenase: GYO_1172.
- Methanesulfonic acid => Sulfite. Methanesulfonic acid + Reduced FMN + Oxygen <=> FMN + Sulfite + H2O + Formaldehyde (R10206, EC 1.14.14.34, 1.14.14.5). Catalysed by alkanesulfonate monooxygenase: GYO_1172.

[Other genes on the map]
- GYO_1170: SsuA [K15553]
- GYO_1171: putative aliphatic sulfonates transport permease protein SsuC [K15554]
- GYO_1169: SsuB [K15555; EC 7.6.2.14]

[Modules complete in this genome]
- Cysteine biosynthesis, serine => cysteine (M00021)
- Assimilatory sulfate reduction, sulfate => H2S (M00176)
